EMBL GEMs Rubrobacter aplysinae RV113: Central Metabolism
Organism: Rubrobacter aplysinae RV113
6 reactions and 8 genes.
The model file names no subsystems; reactions are grouped by the subsystem or pathway that their identifiers have in BiGG, VMH, KEGG or MetaCyc, so a group may be only a fragment of its pathway.

- FAD + Glycerol 3-phosphate -> Dihydroxyacetone phosphate + FADH2 in the cytosol. Glycerol-3-phosphate dehydrogenase (FAD) (EC 1.1.99.5), encoded by WP_047864751.1.
- H+ + NADPH + Succinic semialdehyde <-> Gamma-hydroxybutyrate + NADP+ in the cytosol. Gamma-hydroxybutyrate dehydrogenase (NADPH) (EC 1.1.1.-, 1.1.1.), encoded by WP_084709324.1.
- Butanoyl-CoA <-> Isobutyryl-CoA in the cytosol. Isobutyryl-CoA mutase (EC 5.4.99.13), encoded by WP_047865064.1 and WP_084709483.1.
- Myo-Inositol + NAD+ -> H+ + NADH + 2-Inosose in the cytosol. Inositol 2-dehydrogenase (EC 1.1.1.18), encoded by WP_047864339.1 or WP_084709697.1.
- Acetoacetate + Succinyl-CoA -> Acetoacetyl-CoA + Succinate in the cytosol. 3-oxoacid CoA-transferase (Succinyl-CoA: acetoacetate) (EC 2.8.3.5), encoded by WP_084709692.1.
- ATP + Phosphate + Pyruvate -> AMP + H+ + Phosphoenolpyruvate + Diphosphate in the cytosol. Pyruvate,phosphate dikinase. (EC 2.7.9.1), encoded by WP_047865010.1.